One subsystem of filtered-Reactions.tbl (DriesClose/Validation-PaRMMoSaHN), a genome-scale metabolic model of an organism or community that the file does not name: 21 reactions and 4 genes.

- ATP + 2'-Deoxy-5-hydroxymethylcytidine-5'-diphosphate ⇌ ADP + 2'-Deoxy-5-hydroxymethylcytidine-5'-triphosphate in the cytosol. ATP:2'-deoxy-5-hydroxymethylcytidine-5'-diphosphate phosphotransferase (EC 2.7.4.6), encoded by NOEMGP_16245.
- ATP + UDP ⇌ ADP + UTP in the cytosol. ATP:UDP phosphotransferase (EC 2.7.4.6), encoded by NOEMGP_16245.
- H+ + UTP + Formate → CO2 + H2O + dUTP in the cytosol. Anaerobic Uridine desoxribonucleotide-triphosphate reductase (EC 1.1.98.6), encoded by NOEMGP_05340 or NOEMGP_05855.
- ATP + dUDP ⇌ ADP + dUTP in the cytosol. ATP:dUDP phosphotransferase (EC 2.7.4.6), encoded by NOEMGP_16245.
- ATP + GDP ⇌ ADP + GTP in the cytosol. ATP:GDP phosphotransferase (EC 2.7.4.6), encoded by NOEMGP_16245.
- ATP + NDP ⇌ ADP + NTP in the cytosol. ATP:nucleoside-diphosphate phosphotransferase (EC 2.7.4.6), encoded by NOEMGP_16245.
- ATP + CDP ⇌ ADP + CTP in the cytosol. ATP:CDP phosphotransferase (EC 2.7.4.6), encoded by NOEMGP_16245.
- H+ + Formate + CTP → CO2 + H2O + dCTP in the cytosol. Anaerobic Cytosine desoxribonucleotide-triphosphate reductase (EC 1.1.98.6), encoded by NOEMGP_05340 or NOEMGP_05855.
- ATP + dCDP ⇌ ADP + dCTP in the cytosol. ATP:dCDP phosphotransferase (EC 2.7.4.6), encoded by NOEMGP_16245.
- ATP + IDP ⇌ ADP + ITP in the cytosol. ATP:IDP phosphotransferase (EC 2.7.4.6), encoded by NOEMGP_16245.
- ATP + dTDP ⇌ ADP + TTP in the cytosol. ATP:dTDP phosphotransferase (EC 2.7.4.6), encoded by NOEMGP_16245.
- ATP + dIDP ⇌ ADP + dITP in the cytosol. ATP:dIDP phosphotransferase (EC 2.7.4.6), encoded by NOEMGP_16245.
- H+ + ATP + Formate → CO2 + H2O + dATP in the cytosol. Anaerobic Adenosine desoxribonucleotide-triphosphate reductase (EC 1.1.98.6), encoded by NOEMGP_05340 or NOEMGP_05855.
- ATP + dADP ⇌ ADP + dATP in the cytosol. ATP:dADP phosphotransferase (EC 2.7.4.6), encoded by NOEMGP_16245.
- H+ + Formate + GTP → CO2 + H2O + dGTP in the cytosol. Anaerobic Guanine desoxribonucleotide-triphosphate reductase (EC 1.1.98.6), encoded by NOEMGP_05340 or NOEMGP_05855.
- ATP + dGDP ⇌ ADP + dGTP in the cytosol. ATP:dGDP phosphotransferase (EC 2.7.4.6), encoded by NOEMGP_16245.
- ADP + trdrd → H2O + dADP + trdox in the cytosol. 2'-Deoxyadenosine 5'-diphosphate:oxidized-thioredoxin 2'-oxidoreductase (EC 1.17.4.1), encoded by NOEMGP_02155.
- H2O + trdox + 2'-Deoxyribonucleoside diphosphate ⇌ trdrd + Ribonucleoside diphosphate in the cytosol. 2'-Deoxyribonucleoside diphosphate:oxidized-thioredoxin 2'-oxidoreductase (EC 1.17.4.1), encoded by NOEMGP_02155.
- GDP + trdrd → H2O + dGDP + trdox in the cytosol. 2'-Deoxyguanosine 5'-diphosphate:oxidized-thioredoxin 2'-oxidoreductase (EC 1.17.4.1), encoded by NOEMGP_02155.
- UDP + trdrd → H2O + dUDP + trdox in the cytosol. 2'-Deoxyuridine 5'-diphosphate:oxidized-thioredoxin 2'-oxidoreductase (EC 1.17.4.1), encoded by NOEMGP_02155.
- CDP + trdrd → H2O + dCDP + trdox in the cytosol. 2'-Deoxycytidine diphosphate:oxidized-thioredoxin 2'-oxidoreductase (EC 1.17.4.1), encoded by NOEMGP_02155.

Subsystem: guanosine deoxyribonucleotides de novo biosynthesis II